Glycolysis / Gluconeogenesis in an organism or community that the file does not name
Subsystem of acAMD-5_SEED_model (celawson87/reverseEcology), a genome-scale metabolic model of an organism or community that the file does not name. It holds 12 reactions and 13 genes.
The model file names no subsystems; reactions are grouped by the subsystem or pathway that their identifiers have in BiGG, VMH, KEGG or MetaCyc, so a group may be only a fragment of its pathway.

- 2-Phospho-D-glycerate ⇌ H2O + Phosphoenolpyruvate in the cytosol_0. 2-Phospho-D-glycerate hydro-lyase (EC 4.2.1.11), encoded by acAMD-5_CDS_618.
- ATP + Pyruvate ⇌ Phosphoenolpyruvate + ADP in the cytosol_0. ATP:pyruvate O2-phosphotransferase (EC 2.7.1.40), encoded by acAMD-5_CDS_266.
- H2O + NAD + Acetaldehyde → 2 H+ + NADH + Acetate in the cytosol_0. Acetaldehyde:NAD+ oxidoreductase (EC 1.2.1.3), encoded by acAMD-5_CDS_454 or acAMD-5_CDS_455.
- H+ + ATP + Acetate + CoA ⇌ AMP + PPi + Acetyl-CoA in the cytosol_0. Acetate:CoA ligase (AMP-forming) (EC 6.2.1.1), encoded by acAMD-5_CDS_783.
- H+ + Oxaloacetate + GTP → CO2 + Phosphoenolpyruvate + GDP in the cytosol_0. GTP:oxaloacetate carboxy-lyase (transphosphorylating) (EC 4.1.1.32), encoded by acAMD-5_CDS_671.
- Glyceraldehyde3-phosphate + Phosphate + NAD ⇌ NADH + 1,3-Bisphospho-D-glycerate in the cytosol_0. D-Glyceraldehyde-3-phosphate:NAD+ oxidoreductase(phosphorylating) (EC 1.2.1.13), encoded by acAMD-5_CDS_1077.
- H+ + ATP + 3-Phosphoglycerate ⇌ ADP + 1,3-Bisphospho-D-glycerate in the cytosol_0. ATP:3-phospho-D-glycerate 1-phosphotransferase (EC 2.7.2.3), encoded by acAMD-5_CDS_1078.
- D-glucose-6-phosphate ⇌ beta-D-Glucose 6-phosphate in the cytosol_0. alpha-D-Glucose 6-phosphate ketol-isomerase (EC 5.1.3.15), encoded by acAMD-5_CDS_1110.
- beta-D-Glucose 6-phosphate ⇌ D-fructose-6-phosphate in the cytosol_0. beta-D-Glucose 6-phosphate ketol-isomerase (EC 5.3.1.9), encoded by acAMD-5_CDS_1110.
- Glyceraldehyde3-phosphate ⇌ Glycerone-phosphate in the cytosol_0. D-Glyceraldehyde-3-phosphate ketol-isomerase (EC 5.3.1.1), encoded by acAMD-5_CDS_1079.
- H+ + Pyruvate + TPP → 2-Hydroxyethyl-ThPP + CO2 in the cytosol_0. pyruvate:thiamin diphosphate acetaldehydetransferase (EC 2.2.1.6), encoded by (acAMD-5_CDS_858 and acAMD-5_CDS_859) or acAMD-5_CDS_79.
- Lipoamide + 2-Hydroxyethyl-ThPP ⇌ S-Acetyldihydrolipoamide + TPP in the cytosol_0. 2-(alpha-Hydroxyethyl)thiamine diphosphate:lipoamide (EC 1.2.4.1), encoded by acAMD-5_CDS_79.